# Biosynthesis of cofactors - Rhizobium leguminosarum bv. trifolii WSM1689 (part 2 of 2)
KEGG pathway rlb01240
Organism: Rhizobium leguminosarum bv. trifolii WSM1689 (Prokaryotes > Bacteria > Alphaproteobacteria > Rhizobium)
Projected from a reference pathway through KEGG orthologs, so not all of it need apply to this organism.

[Heme biosynthesis, plants and bacteria, glutamate => heme (module M00121, partly present)]
1. L-Glutamate => L-Glutamyl-tRNA(Glu). tRNA(Glu) + L-Glutamate + ATP <=> L-Glutamyl-tRNA(Glu) + Diphosphate + AMP (R05578, EC 6.1.1.17). Catalysed by glutamyl-tRNA synthetase: RLEG3_29655.
2. L-Glutamyl-tRNA(Glu) => (S)-4-Amino-5-oxopentanoate. Reaction R04109. No gene is listed for this step.
3. (S)-4-Amino-5-oxopentanoate => 5-Aminolevulinate. Reaction R02272. No gene is listed for this step.
4. 5-Aminolevulinate => Porphobilinogen. 2 5-Aminolevulinate <=> Porphobilinogen + 2 H2O (R00036, EC 4.2.1.24). Catalysed by porphobilinogen synthase: RLEG3_16695.
5. Porphobilinogen => Hydroxymethylbilane. 4 Porphobilinogen + H2O <=> Hydroxymethylbilane + 4 Ammonia (R00084, EC 2.5.1.61). Catalysed by hydroxymethylbilane synthase: RLEG3_31050.
6. Hydroxymethylbilane => Uroporphyrinogen III. Hydroxymethylbilane <=> Uroporphyrinogen III + H2O (R03165, EC 4.2.1.75). Catalysed by uroporphyrinogen-III synthase: RLEG3_31055.
7. Uroporphyrinogen III => Coproporphyrinogen III. Uroporphyrinogen III <=> Coproporphyrinogen III + 4 CO2 (R03197, EC 4.1.1.37). Catalysed by uroporphyrinogen decarboxylase: RLEG3_32270.
8. Coproporphyrinogen III => Protoporphyrinogen IX. Coproporphyrinogen III + Oxygen <=> Protoporphyrinogen IX + 2 CO2 + 2 H2O (R03220, EC 1.3.3.3). Catalysed by coproporphyrinogen III oxidase: RLEG3_25845.
9. Protoporphyrinogen IX => Protoporphyrin. Protoporphyrinogen IX + 3 Acceptor <=> Protoporphyrin + 3 Reduced acceptor (R12605, EC 1.3.99.-). Catalysed by protoporphyrinogen IX oxidase: RLEG3_32265.
10. Protoporphyrin => Heme. Protoporphyrin + Fe2+ <=> Heme + 2 H+ (R00310, EC 4.98.1.1). Catalysed by protoporphyrin/coproporphyrin ferrochelatase: hemH (RLEG3_29085).

[Pimeloyl-ACP biosynthesis, BioC-BioH pathway, malonyl-ACP => pimeloyl-ACP (module M00572, partly present)]
1. Malonyl-[acyl-carrier protein] => Malonyl-[acp] methyl ester. Reaction R09543. No gene is listed for this step.
2. Malonyl-[acp] methyl ester => 3-Ketoglutaryl-[acp] methyl ester. Malonyl-[acp] methyl ester + Malonyl-[acyl-carrier protein] <=> 3-Ketoglutaryl-[acp] methyl ester + CO2 + Acyl-carrier protein (R10115, EC 2.3.1.179, 2.3.1.41). Catalysed by 3-oxoacyl-[acyl-carrier-protein] synthase I: RLEG3_33055; 3-oxoacyl-[acyl-carrier-protein] synthase II: RLEG3_16395, RLEG3_20270, RLEG3_22420, RLEG3_22425.
3. 3-Ketoglutaryl-[acp] methyl ester => 3-Hydroxyglutaryl-[acp] methyl ester. 3-Ketoglutaryl-[acp] methyl ester + NADPH + H+ <=> 3-Hydroxyglutaryl-[acp] methyl ester + NADP+ (R10116, EC 1.1.1.100). Catalysed by 3-oxoacyl-[acyl-carrier protein] reductase: RLEG3_01200, RLEG3_06720, RLEG3_08045, RLEG3_10535, RLEG3_10560, RLEG3_15845, RLEG3_16385, RLEG3_27360, RLEG3_27730, RLEG3_28125, RLEG3_28835, RLEG3_30735.
4. 3-Hydroxyglutaryl-[acp] methyl ester => Enoylglutaryl-[acp] methyl ester. 3-Hydroxyglutaryl-[acp] methyl ester <=> Enoylglutaryl-[acp] methyl ester + H2O (R10117, EC 4.2.1.59). Catalysed by 3-hydroxyacyl-[acyl-carrier-protein] dehydratase: RLEG3_19400, RLEG3_22430.
5. Enoylglutaryl-[acp] methyl ester => Glutaryl-[acp] methyl ester. Enoylglutaryl-[acp] methyl ester + NADPH + H+ <=> Glutaryl-[acp] methyl ester + NADP+ (R10118, EC 1.3.1.10). Catalysed by enoyl-[acyl-carrier protein] reductase I: RLEG3_13360, RLEG3_33060.
6. Glutaryl-[acp] methyl ester => 3-Ketopimeloyl-[acp] methyl ester. Glutaryl-[acp] methyl ester + Malonyl-[acyl-carrier protein] <=> 3-Ketopimeloyl-[acp] methyl ester + CO2 + Acyl-carrier protein (R10119, EC 2.3.1.179, 2.3.1.41). Catalysed by 3-oxoacyl-[acyl-carrier-protein] synthase I: RLEG3_33055; 3-oxoacyl-[acyl-carrier-protein] synthase II: RLEG3_16395, RLEG3_20270, RLEG3_22420, RLEG3_22425.
7. 3-Ketopimeloyl-[acp] methyl ester => 3-Hydroxypimeloyl-[acp] methyl ester. 3-Ketopimeloyl-[acp] methyl ester + NADPH + H+ <=> 3-Hydroxypimeloyl-[acp] methyl ester + NADP+ (R10120, EC 1.1.1.100). Catalysed by 3-oxoacyl-[acyl-carrier protein] reductase: RLEG3_01200, RLEG3_06720, RLEG3_08045, RLEG3_10535, RLEG3_10560, RLEG3_15845, RLEG3_16385, RLEG3_27360, RLEG3_27730, RLEG3_28125, RLEG3_28835, RLEG3_30735.
8. 3-Hydroxypimeloyl-[acp] methyl ester => Enoylpimeloyl-[acp] methyl ester. 3-Hydroxypimeloyl-[acp] methyl ester <=> Enoylpimeloyl-[acp] methyl ester + H2O (R10121, EC 4.2.1.59). Catalysed by 3-hydroxyacyl-[acyl-carrier-protein] dehydratase: RLEG3_19400, RLEG3_22430.
9. Enoylpimeloyl-[acp] methyl ester => Pimeloyl-[acyl-carrier protein] methyl ester. Enoylpimeloyl-[acp] methyl ester + NADPH + H+ <=> Pimeloyl-[acyl-carrier protein] methyl ester + NADP+ (R10122, EC 1.3.1.10). Catalysed by enoyl-[acyl-carrier protein] reductase I: RLEG3_13360, RLEG3_33060.
10. Pimeloyl-[acyl-carrier protein] methyl ester => Pimeloyl-[acyl-carrier protein]. Reaction R09725. No gene is listed for this step.

[De novo pyrimidine biosynthesis, glutamine (+ PRPP) => UMP (module M00051, partly present)]
1. L-Glutamine => Carbamoyl phosphate. 2 ATP + L-Glutamine + HCO3- + H2O <=> 2 ADP + Orthophosphate + L-Glutamate + Carbamoyl phosphate (R00575, EC 6.3.5.5). Catalysed by carbamoyl-phosphate synthase large subunit: RLEG3_25465; carbamoyl-phosphate synthase small subunit: RLEG3_25425.
2. Carbamoyl phosphate => N-Carbamoyl-L-aspartate. Carbamoyl phosphate + L-Aspartate <=> Orthophosphate + N-Carbamoyl-L-aspartate (R01397, EC 2.1.3.2). Catalysed by aspartate carbamoyltransferase catalytic subunit: pyrB (RLEG3_17385).
3. N-Carbamoyl-L-aspartate => (S)-Dihydroorotate. (S)-Dihydroorotate + H2O <=> N-Carbamoyl-L-aspartate (R01993, EC 3.5.2.3). Catalysed by dihydroorotase: RLEG3_04710, RLEG3_10625, RLEG3_17380.
4. (S)-Dihydroorotate => Orotate. (S)-Dihydroorotate + Quinone <=> Orotate + Hydroquinone (R01868, EC 1.3.5.2). Catalysed by dihydroorotate dehydrogenase: RLEG3_11005.
5. Orotate + 5-Phospho-alpha-D-ribose 1-diphosphate => Orotidine 5'-phosphate. Orotidine 5'-phosphate + Diphosphate <=> Orotate + 5-Phospho-alpha-D-ribose 1-diphosphate (R01870, EC 2.4.2.10). Catalysed by orotate phosphoribosyltransferase: RLEG3_10660.
6. Orotidine 5'-phosphate => UMP. Orotidine 5'-phosphate <=> UMP + CO2 (R00965, EC 4.1.1.23). Catalysed by orotidine-5'-phosphate decarboxylase: RLEG3_34140.

[Ubiquinone biosynthesis, prokaryotes, chorismate (+ polyprenyl-PP) => ubiquinol (module M00117, partly present)]
1. Chorismate <=> 4-Hydroxybenzoate. Reaction R01302. No gene is listed for this step.
2. 4-Hydroxybenzoate + all-trans-Polyprenyl diphosphate => 4-Hydroxy-3-polyprenylbenzoate. all-trans-Polyprenyl diphosphate + 4-Hydroxybenzoate <=> 4-Hydroxy-3-polyprenylbenzoate + Diphosphate (R05000, EC 2.5.1.39). Catalysed by 4-hydroxybenzoate polyprenyltransferase: ubiA (RLEG3_13090).
3. 4-Hydroxy-3-polyprenylbenzoate => 2-Polyprenylphenol. Reaction R04985. No gene is listed for this step.
4. 2-Polyprenylphenol => 2-Polyprenyl-6-hydroxyphenol. Reaction R08768. No gene is listed for this step.
5. 2-Polyprenyl-6-hydroxyphenol => 2-Polyprenyl-6-methoxyphenol. 2-Polyprenyl-6-hydroxyphenol + S-Adenosyl-L-methionine <=> 2-Polyprenyl-6-methoxyphenol + S-Adenosyl-L-homocysteine (R08769, EC 2.1.1.222). Catalysed by 2-polyprenyl-6-hydroxyphenyl methylase / 3-demethylubiquinone-9 3-methyltransferase: RLEG3_30155.
6. 2-Polyprenyl-6-methoxyphenol => 2-Methoxy-6-all-trans-polyprenyl-1,4-benzoquinol. 2-Polyprenyl-6-methoxyphenol + Oxygen <=> 2-Methoxy-6-all-trans-polyprenyl-1,4-benzoquinol + H2O (R12658, EC 1.14.13.-). Catalysed by 2-octaprenyl-6-methoxyphenol hydroxylase: RLEG3_19615, RLEG3_31395.
7. 2-Methoxy-6-all-trans-polyprenyl-1,4-benzoquinol => 5-Methoxy-2-methyl-3-(all-trans-polyprenyl)benzene-1,4-diol. S-Adenosyl-L-methionine + 2-Methoxy-6-all-trans-polyprenyl-1,4-benzoquinol <=> S-Adenosyl-L-homocysteine + 5-Methoxy-2-methyl-3-(all-trans-polyprenyl)benzene-1,4-diol (R09737, EC 2.1.1.201). Catalysed by demethylmenaquinone methyltransferase / 2-methoxy-6-polyprenyl-1,4-benzoquinol methylase: RLEG3_34355.
8. 5-Methoxy-2-methyl-3-(all-trans-polyprenyl)benzene-1,4-diol => 3-Demethylubiquinol. 5-Methoxy-2-methyl-3-(all-trans-polyprenyl)benzene-1,4-diol + Reduced acceptor + Oxygen <=> 3-Demethylubiquinol + Acceptor + H2O (R12067, EC 1.14.99.60). Catalysed by 3-demethoxyubiquinol 3-hydroxylase: RLEG3_23265.
9. 3-Demethylubiquinol => Ubiquinol. S-Adenosyl-L-methionine + 3-Demethylubiquinol <=> S-Adenosyl-L-homocysteine + Ubiquinol (R12657, EC 2.1.1.64). Catalysed by 2-polyprenyl-6-hydroxyphenyl methylase / 3-demethylubiquinone-9 3-methyltransferase: RLEG3_30155.

[Pyridoxal phosphate biosynthesis, erythrose-4P => pyridoxal-P (module M00124, partly present)]
1. D-Erythrose 4-phosphate <=> 4-Phospho-D-erythronate. Reaction R01825. No gene is listed for this step.
2. 4-Phospho-D-erythronate <=> 2-Oxo-3-hydroxy-4-phosphobutanoate. Reaction R04210. No gene is listed for this step.
3. 2-Oxo-3-hydroxy-4-phosphobutanoate <=> O-Phospho-4-hydroxy-L-threonine. O-Phospho-4-hydroxy-L-threonine + 2-Oxoglutarate <=> 2-Oxo-3-hydroxy-4-phosphobutanoate + L-Glutamate (R05085, EC 2.6.1.52). Catalysed by phosphoserine aminotransferase: RLEG3_28480.
4. O-Phospho-4-hydroxy-L-threonine => 2-Amino-3-oxo-4-phosphonooxybutyrate. O-Phospho-4-hydroxy-L-threonine + NAD+ <=> 2-Amino-3-oxo-4-phosphonooxybutyrate + NADH + H+ (R05681, EC 1.1.1.262). Catalysed by 4-hydroxythreonine-4-phosphate dehydrogenase: pdxA (RLEG3_16420).
5. 2-Amino-3-oxo-4-phosphonooxybutyrate => 3-Amino-2-oxopropyl phosphate. 2-Amino-3-oxo-4-phosphonooxybutyrate <=> 3-Amino-2-oxopropyl phosphate + CO2 (R07406, EC 1.1.1.262). Catalysed by 4-hydroxythreonine-4-phosphate dehydrogenase: pdxA.
6. 3-Amino-2-oxopropyl phosphate => Pyridoxine phosphate. 3-Amino-2-oxopropyl phosphate + 1-Deoxy-D-xylulose 5-phosphate <=> Pyridoxine phosphate + Orthophosphate + 2 H2O (R05838, EC 2.6.99.2). Catalysed by pyridoxine 5-phosphate synthase: RLEG3_24390.
7. Pyridoxine phosphate => Pyridoxal phosphate. Pyridoxine phosphate + Oxygen <=> Hydrogen peroxide + Pyridoxal phosphate (R00278, EC 1.4.3.5). Catalysed by pyridoxamine 5'-phosphate oxidase: RLEG3_13375.

[Pantothenate biosynthesis, valine/L-aspartate => pantothenate (module M00119, partly present)]
1. L-Valine <=> 3-Methyl-2-oxobutanoic acid. L-Valine + 2-Oxoglutarate <=> 3-Methyl-2-oxobutanoic acid + L-Glutamate (R01214, EC 2.6.1.42). Catalysed by branched-chain amino acid aminotransferase: RLEG3_15185, RLEG3_24215.
2. 3-Methyl-2-oxobutanoic acid => 2-Dehydropantoate. 5,10-Methylenetetrahydrofolate + 3-Methyl-2-oxobutanoic acid + H2O <=> Tetrahydrofolate + 2-Dehydropantoate (R01226, EC 2.1.2.11). Catalysed by 3-methyl-2-oxobutanoate hydroxymethyltransferase: RLEG3_05695, RLEG3_07325.
3. 2-Dehydropantoate => (R)-Pantoate. (R)-Pantoate + NADP+ <=> 2-Dehydropantoate + NADPH + H+ (R02472, EC 1.1.1.169). Catalysed by 2-dehydropantoate 2-reductase: RLEG3_17740.
4. New starting compound: L-Aspartate => beta-Alanine. Reaction R00489. No gene is listed for this step.
5. (R)-Pantoate + beta-Alanine => Pantothenate. ATP + (R)-Pantoate + beta-Alanine <=> AMP + Diphosphate + Pantothenate (R02473, EC 6.3.2.1). Catalysed by pantoate--beta-alanine ligase: RLEG3_07320.

[Thiamine biosynthesis, archaea, AIR (+ NAD+) => TMP/TPP (module M00896, partly present)]
1. Glycine + NAD+ => ADP-5-ethyl-4-methylthiazole-2-carboxylate. Reaction R12026. No gene is listed for this step.
2. ADP-5-ethyl-4-methylthiazole-2-carboxylate => 2-(2-Carboxy-4-methylthiazol-5-yl)ethyl phosphate. Reaction R10711. No gene is listed for this step.
3. New starting compound: Aminoimidazole ribotide => 4-Amino-2-methyl-5-(phosphooxymethyl)pyrimidine. Aminoimidazole ribotide + S-Adenosyl-L-methionine <=> 4-Amino-2-methyl-5-(phosphooxymethyl)pyrimidine + 5'-Deoxyadenosine + L-Methionine + Formate + CO (R03472, EC 4.1.99.17). Catalysed by phosphomethylpyrimidine synthase: RLEG3_02925.
4. 4-Amino-2-methyl-5-(phosphooxymethyl)pyrimidine => 4-Amino-5-hydroxymethyl-2-methylpyrimidine diphosphate. ATP + 4-Amino-2-methyl-5-(phosphooxymethyl)pyrimidine <=> ADP + 4-Amino-5-hydroxymethyl-2-methylpyrimidine diphosphate (R04509, EC 2.7.4.7). Catalysed by hydroxymethylpyrimidine/phosphomethylpyrimidine kinase: RLEG3_04830.
5. 4-Amino-5-hydroxymethyl-2-methylpyrimidine diphosphate + 2-(2-Carboxy-4-methylthiazol-5-yl)ethyl phosphate => Thiamin monophosphate. 4-Amino-5-hydroxymethyl-2-methylpyrimidine diphosphate + 2-(2-Carboxy-4-methylthiazol-5-yl)ethyl phosphate <=> Thiamin monophosphate + Diphosphate + CO2 (R10712, EC 2.5.1.3). Catalysed by thiamine-phosphate pyrophosphorylase: RLEG3_04835, RLEG3_28895.
6. Thiamin monophosphate => Thiamin diphosphate. Reaction R00617. No gene is listed for this step.

[Further reactions]
  Demethylmenaquinol => Menaquinol. Demethylmenaquinol + S-Adenosyl-L-methionine <=> Menaquinol + S-Adenosyl-L-homocysteine (R09736, EC 2.1.1.163). Catalysed by demethylmenaquinone methyltransferase / 2-methoxy-6-polyprenyl-1,4-benzoquinol methylase: RLEG3_34355.
  Coproporphyrin III => Fe-coproporphyrin III. Fe-coproporphyrin III + 2 H+ <=> Coproporphyrin III + Fe2+ (R11329, EC 4.99.1.9). Catalysed by protoporphyrin/coproporphyrin ferrochelatase: hemH.
  L-Formylkynurenine => L-Kynurenine. L-Formylkynurenine + H2O <=> Formate + L-Kynurenine (R01959, EC 3.5.1.9). Catalysed by arylformamidase: RLEG3_08220.
  Glycine => Iminoglycine. Glycine + Oxygen <=> Iminoglycine + Hydrogen peroxide (R07463, EC 1.4.3.19). Catalysed by glycine oxidase: RLEG3_02930, RLEG3_26350.
  Glycine => 5-Aminolevulinate. Succinyl-CoA + Glycine <=> 5-Aminolevulinate + CoA + CO2 (R00830, EC 2.3.1.37). Catalysed by 5-aminolevulinate synthase: RLEG3_30650.
  Sirohydrochlorin => Siroheme. Siroheme + 2 H+ <=> Fe2+ + Sirohydrochlorin (R02864, EC 4.99.1.4). Catalysed by uroporphyrin-III C-methyltransferase / precorrin-2 dehydrogenase / sirohydrochlorin ferrochelatase: RLEG3_19595.
  D-Glucose 1-phosphate => UDP-glucose. UTP + D-Glucose 1-phosphate <=> Diphosphate + UDP-glucose (R00289, EC 2.7.7.9). Catalysed by UTP--glucose-1-phosphate uridylyltransferase: RLEG3_29110.
  UDP-glucose => UDP-glucuronate. UDP-glucose + H2O + 2 NAD+ <=> UDP-glucuronate + 2 NADH + 2 H+ (R00286, EC 1.1.1.22). Catalysed by UDPglucose 6-dehydrogenase: RLEG3_26735.
  L-Gulonate => L-Gulono-1,4-lactone. L-Gulono-1,4-lactone + H2O <=> L-Gulonate (R02933, EC 3.1.1.17). Catalysed by gluconolactonase: RLEG3_02150, RLEG3_06935, RLEG3_29905.
  Thiamine => Thiamin diphosphate. ATP + Thiamine <=> AMP + Thiamin diphosphate (R00619, EC 2.7.6.2). Catalysed by thiamine pyrophosphokinase: RLEG3_31650.
  3-Aminopropanal => beta-Alanine. 3-Aminopropanal + NAD+ + H2O <=> beta-Alanine + NADH + H+ (R00904, EC 1.2.1.3). Catalysed by aldehyde dehydrogenase (NAD+): RLEG3_08355, RLEG3_22040.
  Chorismate => 4-Amino-4-deoxychorismate. Chorismate + L-Glutamine <=> 4-Amino-4-deoxychorismate + L-Glutamate (R01716, EC 2.6.1.85). Catalysed by para-aminobenzoate synthetase component I: RLEG3_29045.
  4-Amino-4-deoxychorismate => 4-Aminobenzoate. 4-Amino-4-deoxychorismate <=> 4-Aminobenzoate + Pyruvate (R05553, EC 4.1.3.38). Catalysed by 4-amino-4-deoxychorismate lyase: RLEG3_29050.
  Phylloquinone => Phylloquinol. Phylloquinone + NADH + H+ <=> Phylloquinol + NAD+ (R03816, EC 1.6.5.2). Catalysed by NAD(P)H dehydrogenase (quinone): RLEG3_07040; NAD(P)H dehydrogenase (quinone): RLEG3_18080; NAD(P)H dehydrogenase (quinone): RLEG3_24385.
  Heme => Heme O. Heme + H2O + trans,trans-Farnesyl diphosphate <=> Heme O + Diphosphate (R07411, EC 2.5.1.141). Catalysed by heme o synthase: RLEG3_13420.
  Heme O => Heme A. Heme O + H2O + 2 Acceptor <=> Heme A + 2 Reduced acceptor (R07412, EC 1.17.99.9). Catalysed by heme a synthase: RLEG3_17010.
  GTP => 7,8-Dihydroneopterin 3'-triphosphate. GTP + H2O <=> 7,8-Dihydroneopterin 3'-triphosphate + Formate (R00424, EC 3.5.4.16). Catalysed by GTP cyclohydrolase IA: RLEG3_20890.
  7,8-Dihydroneopterin 3'-triphosphate => 6-Pyruvoyltetrahydropterin. 7,8-Dihydroneopterin 3'-triphosphate <=> 6-Pyruvoyltetrahydropterin + Triphosphate (R04286, EC 4.2.3.12). Catalysed by 6-pyruvoyltetrahydropterin/6-carboxytetrahydropterin synthase: RLEG3_29980.
  4-Methyl-5-(2-phosphooxyethyl)thiazole + 4-Amino-5-hydroxymethyl-2-methylpyrimidine diphosphate => Thiamin monophosphate. 4-Amino-5-hydroxymethyl-2-methylpyrimidine diphosphate + 4-Methyl-5-(2-phosphooxyethyl)thiazole <=> Diphosphate + Thiamin monophosphate (R03223, EC 2.5.1.3). Catalysed by thiamine-phosphate pyrophosphorylase: RLEG3_04835, RLEG3_28895.
  Menaquinone => Menaquinol. Menaquinone + H+ + NADH <=> Menaquinol + NAD+ (R02964, EC 1.6.5.2). Catalysed by NAD(P)H dehydrogenase (quinone): RLEG3_07040; NAD(P)H dehydrogenase (quinone): RLEG3_18080; NAD(P)H dehydrogenase (quinone): RLEG3_24385.
  NAD+ => NADP+. ATP + NAD+ <=> ADP + NADP+ (R00104, EC 2.7.1.23). Catalysed by NAD+ kinase: RLEG3_17430.
  Dihydrofolate <=> Folate. Dihydrofolate + NAD+ <=> Folate + NADH + H+ (R02235, EC 1.5.1.3). Catalysed by dihydrofolate reductase: RLEG3_24575.
  Folate => Tetrahydrofolate. Tetrahydrofolate + 2 NAD+ <=> Folate + 2 NADH + 2 H+ (R00937, EC 1.5.1.3). Catalysed by dihydrofolate reductase: RLEG3_24575.
  Tetrahydrofolate <=> THF-L-glutamate. ATP + Tetrahydrofolate + L-Glutamate <=> ADP + Orthophosphate + THF-L-glutamate (R00942, EC 6.3.2.17). Catalysed by dihydrofolate synthase / folylpolyglutamate synthase: RLEG3_32395.
  Folate => Tetrahydrofolate. Tetrahydrofolate + 2 NADP+ <=> Folate + 2 NADPH + 2 H+ (R00940, EC 1.5.1.3). Catalysed by dihydrofolate reductase: RLEG3_24575.
  Dihydrofolate <=> Folate. Dihydrofolate + NADP+ <=> Folate + NADPH + H+ (R02236, EC 1.5.1.3). Catalysed by dihydrofolate reductase: RLEG3_24575.
  UDP-glucuronate <=> UDP-D-galacturonate (R01385, EC 5.1.3.6). Catalysed by UDP-glucuronate 4-epimerase: RLEG3_26790.
  Thiamine => 5-(2-Hydroxyethyl)-4-methylthiazole + 4-Amino-5-hydroxymethyl-2-methylpyrimidine. Thiamine + H2O <=> 4-Amino-5-hydroxymethyl-2-methylpyrimidine + 5-(2-Hydroxyethyl)-4-methylthiazole + H+ (R02133, EC 3.5.99.2). Catalysed by thiaminase (transcriptional activator TenA): RLEG3_01155, RLEG3_33765.
  4-Amino-5-hydroxymethyl-2-methylpyrimidine => 4-Amino-2-methyl-5-(phosphooxymethyl)pyrimidine. ATP + 4-Amino-5-hydroxymethyl-2-methylpyrimidine <=> ADP + 4-Amino-2-methyl-5-(phosphooxymethyl)pyrimidine (R03471, EC 2.7.1.49). Catalysed by hydroxymethylpyrimidine/phosphomethylpyrimidine kinase: RLEG3_04830.
  5-(2-Hydroxyethyl)-4-methylthiazole => 4-Methyl-5-(2-phosphooxyethyl)thiazole. ATP + 5-(2-Hydroxyethyl)-4-methylthiazole <=> ADP + 4-Methyl-5-(2-phosphooxyethyl)thiazole (R04448, EC 2.7.1.50). Catalysed by hydroxyethylthiazole kinase: RLEG3_04840.
  Enzyme N6-(dihydrolipoyl)lysine <=> Enzyme N6-(lipoyl)lysine. Enzyme N6-(dihydrolipoyl)lysine + NAD+ <=> Enzyme N6-(lipoyl)lysine + NADH + H+ (R07618, EC 1.8.1.4). Catalysed by dihydrolipoyl dehydrogenase: RLEG3_01275, RLEG3_19480, RLEG3_30890.
  Pyridoxal <=> Pyridoxal phosphate. ATP + Pyridoxal <=> ADP + Pyridoxal phosphate (R00174, EC 2.7.1.35). Catalysed by pyridoxine kinase: RLEG3_32150.
  L-Methionine => S-Adenosyl-L-methionine. Orthophosphate + Diphosphate + S-Adenosyl-L-methionine <=> ATP + L-Methionine + H2O (R00177, EC 2.5.1.6). Catalysed by S-adenosylmethionine synthetase: RLEG3_10025.
  Nicotinamide => Nicotinate. Nicotinamide + H2O <=> Nicotinate + Ammonia (R01268, EC 3.5.1.19). Catalysed by nicotinamidase/pyrazinamidase: RLEG3_24710.
  Nicotinate => Nicotinate D-ribonucleotide. Nicotinate D-ribonucleotide + Diphosphate + ADP + Orthophosphate <=> Nicotinate + 5-Phospho-alpha-D-ribose 1-diphosphate + ATP + H2O + H+ (R01724, EC 6.3.4.21). Catalysed by nicotinate phosphoribosyltransferase: RLEG3_33430.
  Cob(I)alamin => Cobamide coenzyme. ATP + Cob(I)alamin <=> Triphosphate + Cobamide coenzyme (R01492, EC 2.5.1.17). Catalysed by cob(I)alamin adenosyltransferase: RLEG3_30320; cob(I)alamin adenosyltransferase: RLEG3_22500.
  Pyridoxine <=> Pyridoxine phosphate. ATP + Pyridoxine <=> ADP + Pyridoxine phosphate (R01909, EC 2.7.1.35). Catalysed by pyridoxine kinase: RLEG3_32150.
  3-(4-Hydroxyphenyl)pyruvate => Homogentisate. 3-(4-Hydroxyphenyl)pyruvate + Oxygen <=> Homogentisate + CO2 (R02521, EC 1.13.11.27). Catalysed by 4-hydroxyphenylpyruvate dioxygenase: RLEG3_18015.
  L-Cysteine => [Enzyme]-S-sulfanylcysteine. [Enzyme]-cysteine + L-Cysteine <=> [Enzyme]-S-sulfanylcysteine + L-Alanine (R07460, EC 2.8.1.7). Catalysed by cysteine desulfurase: RLEG3_03925, RLEG3_21215.
  Reduced FMN => Dimethylbenzimidazole. Reduced FMN + Oxygen <=> Dimethylbenzimidazole + D-Erythrose 4-phosphate + H2O (R09083, EC 1.13.11.79). Catalysed by 5,6-dimethylbenzimidazole synthase: RLEG3_21715.
  7,8-Dihydrobiopterin => Tetrahydrobiopterin. Tetrahydrobiopterin + NADP+ <=> 7,8-Dihydrobiopterin + NADPH + H+ (R11765, EC 1.5.1.3). Catalysed by dihydrofolate reductase: RLEG3_24575.
  THF-polyglutamate <=> THF-polyglutamate. ATP + THF-polyglutamate(n) + L-Glutamate <=> ADP + Orthophosphate + THF-polyglutamate(n+1) (R04241, EC 6.3.2.17). Catalysed by dihydrofolate synthase / folylpolyglutamate synthase: RLEG3_32395.

[Modules complete in this genome]
  Tetrahydrofolate biosynthesis, GTP => THF (M00126)
  Adenine ribonucleotide biosynthesis, IMP => ADP,ATP (M00049)
  Pyrimidine ribonucleotide biosynthesis, UMP => UDP/UTP,CDP/CTP (M00052)
  C1-unit interconversion, prokaryotes (M00140)
  NAD biosynthesis, aspartate => quinolinate => NAD (M00115)
  Glutathione biosynthesis, glutamate => glutathione (M00118)
  Coenzyme A biosynthesis, pantothenate => CoA (M00120)
  Lipoic acid biosynthesis, plants and bacteria, octanoyl-ACP => dihydrolipoyl-E2/H (M00881)
  Molybdenum cofactor biosynthesis, GTP => molybdenum cofactor (M00880)
  Cobalamin biosynthesis, aerobic, uroporphyrinogen III => precorrin 2 => cobyrinate a,c-diamide (M00925)
